Bordetella pertussis Tohama I (ModelSEED/ProjectNotebooks): Vitamin B6 metabolism
Organism: Bordetella pertussis Tohama I
12 reactions and 10 genes.
The model file names no subsystems; reactions are grouped by the subsystem or pathway that their identifiers have in BiGG, VMH, KEGG or MetaCyc, so a group may be only a fragment of its pathway.

1. ATP:pyridoxal 5'-phosphotransferase, EC 2.7.1.35
   ATP + PM <=> Pyridoxamine phosphate + ADP  (cytosol)
   Genes: peg_1160

2. Pyridoxamine-5'-phosphate:oxygen oxidoreductase (deaminating), EC 1.4.3.5
   Pyridoxamine phosphate + H2O + O2 => Pyridoxal phosphate + NH3 + H2O2  (cytosol)
   Genes: peg_2870

3. ATP:pyridoxal 5'-phosphotransferase, EC 2.7.1.35
   Pyridoxal + ATP <=> Pyridoxal phosphate + ADP  (cytosol)
   Genes: peg_1160

4. rxn05144
   L-Glutamine + D-Ribulose5-phosphate + Glyceraldehyde3-phosphate => L-Glutamate + Pyridoxal phosphate + 2 H+ + Phosphate + 3 H2O  (cytosol)
   Genes: GAP

5. O-Phospho-4-hydroxy-L-threonine:2-oxoglutarate aminotransferase, EC 2.6.1.52
   2-Oxoglutarate + 4-(Phosphonooxy)-threonine <=> 2-Oxo-3-hydroxy-4-phosphobutanoate + L-Glutamate  (cytosol)
   Genes: peg_825

6. O-Phospho-4-hydroxy-L-threonine phospho-lyase (adding water), EC 4.2.3.1
   4-(Phosphonooxy)-threonine + H2O => H+ + 4-Hydroxy-L-threonine + Phosphate  (cytosol)
   Genes: peg_2456 or peg_3672

7. NAD-dependent threonine 4-phosphate dehydrogenase, EC 1.1.1.262
   4-(Phosphonooxy)-threonine + NAD <=> 2-Amino-3-oxo-4-phosphonooxybutyrate + NADH + H+  (cytosol)
   Genes: peg_2462 or peg_1595

8. rxn05116
   2-Amino-3-oxo-4-phosphonooxybutyrate + H+ => CO2 + 3-Amino-2-oxopropyl phosphate  (cytosol)
   Genes: none (spontaneous)

9. pyridoxine 5'-phosphate synthase, EC 2.6.99.2
   1-deoxy-D-xylulose5-phosphate + 3-Amino-2-oxopropyl phosphate => 2 H+ + Phosphate + Pyridoxine phosphate + 2 H2O  (cytosol)
   Genes: peg_1815

10. Pyridoxine 5-phosphate:oxygen oxidoreductase (deaminating), EC 1.4.3.5
   Pyridoxine phosphate + O2 => Pyridoxal phosphate + H2O2  (cytosol)
   Genes: peg_2870

11. ATP:pyridoxal 5'-phosphotransferase, EC 2.7.1.-, 2.7.1.35
   Pyridoxol + ATP <=> ADP + Pyridoxine phosphate  (cytosol)
   Genes: peg_1160

12. D-erythrose 4-phosphate:NAD+ oxidoreductase, EC 1.2.1.72
   D-Erythrose4-phosphate + NAD + H2O <=> 4-Phosphoerythronate + NADH + 2 H+  (cytosol)
   Genes: peg_872

Genes: peg_1160, peg_1815, GAP, peg_2456, peg_3672, peg_825, peg_2462, peg_1595, peg_2870, peg_872